One subsystem of Leptospira interrogans serovar Lai str. 56601 SEED model (ModelSEED/ProjectNotebooks), a genome-scale metabolic model of Leptospira interrogans serovar Lai str. 56601: 4 reactions and 4 genes.

- ATP + L-Aspartate + H+ ⇌ ADP + 4-Phospho-L-aspartate in the cytosol. ATP:L-aspartate 4-phosphotransferase (EC 2.7.2.4), encoded by peg.693.
- NADPH + 4-Phospho-L-aspartate → NADP + Phosphate + L-Aspartate4-semialdehyde in the cytosol. L-Aspartate-4-semialdehyde:NADP+ oxidoreductase (phosphorylating) (EC 1.2.1.11), encoded by peg.4715.
- NAD + L-Homoserine ⇌ NADH + H+ + L-Aspartate4-semialdehyde in the cytosol. L-Homoserine:NAD+ oxidoreductase (EC 1.1.1.3), encoded by peg.3637.
- H2O + O-Phospho-L-homoserine → Phosphate + H+ + L-Threonine in the cytosol. O-Phospho-L-homoserine phospho-lyase (adding water) (EC 4.2.3.1), encoded by peg.3746.

Genes: peg.693, peg.4715, peg.3637, peg.3746

Subsystem: Threonine and Homoserine Biosynthesis